AGORA2 Streptococcus infantarius subsp infantarius ATCC BAA 102: Valine, leucine, and isoleucine metabolism
Organism: Streptococcus infantarius subsp infantarius ATCC BAA 102
20 reactions and 12 genes.

reaction | equation | compartment | EC | gene rule | PMID
dihydroxy-acid dehydratase (2,3-dihydroxy-3-methylbutanoate) | (R)-2,3-Dihydroxy-3-methylbutanoate -> 3-methyl-2-oxobutanoate + H2O | cytosol | 4.2.1.9 | 471872.6.1059.peg | -
3-methyl-2-oxobutanoate synthase | 3-Carboxy-3-hydroxy-4-methylpentanoate + CoA + H+ <-> 3-methyl-2-oxobutanoate + Acetyl-CoA + H2O | cytosol | 2.3.3.13, 4.1.3.12 | 471872.6.1202.peg | -
Valine Transaminase | 2-Oxoglutarate + L-valine <-> 3-methyl-2-oxobutanoate + L-glutamate | cytosol | 2.6.1.42, 2.6.1.6 | 471872.6.940_18.peg | -
Isoleucine Transaminase | 2-Oxoglutarate + L-isoleucine <-> 3-methyl-2-oxopentanoate + L-glutamate | cytosol | 2.6.1.42 | 471872.6.940_18.peg | -
Leucine Transaminase | 2-Oxoglutarate + L-leucine <-> 4-methyl-2-oxopentanoate + L-glutamate | cytosol | 2.6.1.42, 2.6.1.6, 2.6.1.67 | 471872.6.940_18.peg | -
(2R,3S)-3-methylmalate:NAD+ oxidoreductase | D-erythro-3-Methylmalate + NAD+ -> 2-Oxobutanoate + CO2 + NADH | cytosol | - | 471872.6.1203.peg | -
(S)-2-Aceto-2-hydroxybutanoate pyruvate-lyase (carboxylating) | 2-Oxobutanoate + Hydroxy ethyl Thiamin diphosphate <-> (S)-2-Aceto-2-hydroxybutanoate + Thiamine diphosphate | cytosol | 2.2.1.6 | 471872.6.42_7.peg or 471872.6.43_6.peg | -
(S)-2-Aceto-2-hydroxybutanoate isomerase | (S)-2-Aceto-2-hydroxybutanoate <-> (R)-3-Hydroxy-3-methyl-2-oxopentanoate | cytosol | 1.1.1.86, 5.4.99.3 | 471872.6.peg.41 | -
(R)-2,3-Dihydroxy-3-methylpentanoate:NADP+ oxidoreductase | (R)-2,3-Dihydroxy-3-methylpentanoate + NADP+ <-> (R)-3-Hydroxy-3-methyl-2-oxopentanoate + H+ + NADPH | cytosol | 1.1.1.86 | 471872.6.peg.41 | -
ketol-acid reductoisomerase (2-Acetolactate) | (S)-2-Aceto-2-hydroxybutanoate + H+ + NADPH <-> (R)-2,3-Dihydroxy-3-methylpentanoate + NADP+ | cytosol | 1.1.1.86 | 471872.6.41.peg | -
Dihydroxy-acid dehydratase (2,3-dihydroxy-3-methylpentanoate) | (R)-2,3-Dihydroxy-3-methylpentanoate -> 3-methyl-2-oxopentanoate + H2O | cytosol | 4.2.1.9 | 471872.6.1059.peg | -
pyruvatethiamin diphosphate acetaldehydetransferase | H+ + Pyruvate + Thiamine diphosphate -> CO2 + Hydroxy ethyl Thiamin diphosphate | cytosol | 2.2.1.6 | 471872.6.peg.42 and 471872.6.peg.43 | -
2-Acetolactate pyruvate-lyase (carboxylating) | (S)-2-Acetolactate + Thiamine diphosphate <-> Hydroxy ethyl Thiamin diphosphate + Pyruvate | cytosol | 2.2.1.6 | 471872.6.42_7.peg or 471872.6.43_6.peg | -
3-isopropylmalate dehydrogenase (EC 1.1.1.85) | 3-Carboxy-2-hydroxy-4-methylpentanoate + NAD+ <-> 3-Carboxy-4-methyl-2-oxopentanoate + H+ + NADH | cytosol | 1.1.1.85 | 471872.6.1203.peg | -
2-Oxo-4-methyl-3-carboxypentanoate decarboxylation | 3-Carboxy-4-methyl-2-oxopentanoate + H+ -> 4-methyl-2-oxopentanoate + CO2 | cytosol | 1.1.1.85 | - | -
3-isopropylmalate dehydratase | 3-Carboxy-2-hydroxy-4-methylpentanoate <-> 2-Isopropylmaleate + H2O | cytosol | 4.2.1.33 | 471872.6.1205_15.peg or 471872.6.1206_16.peg | -
2-isopropylmalate hydratase | 2-Isopropylmaleate + H2O <-> 3-Carboxy-3-hydroxy-4-methylpentanoate | cytosol | 4.2.1.33 | 471872.6.1205_15.peg or 471872.6.1206_16.peg | -
ketol-acid reductoisomerase (2,3-dihydroxy-3-methylbutanoate) | (R)-2,3-Dihydroxy-3-methylbutanoate + NADP+ <-> (S)-2-Acetolactate + H+ + NADPH | cytosol | 1.1.1.86 | 471872.6.41.peg | -
(S)-2-Acetolactate isomerase | (S)-2-Acetolactate <-> 2-Oxo-3-hydroxyisovalerate | cytosol | 5.4.99.3, 1.1.1.86 | 471872.6.41.peg | -
ketol-acid reductoisomerase (2,3-dihydroxy-3-methylbutanoate) | (R)-2,3-Dihydroxy-3-methylbutanoate + NADP+ <-> 2-Oxo-3-hydroxyisovalerate + H+ + NADPH | cytosol | 1.1.1.86 | 471872.6.41.peg | -